Cholesterol metabolism in Staphylococcus aureus subsp aureus PB32
Subsystem of AGORA2 Staphylococcus aureus subsp aureus PB32, a genome-scale metabolic model of Staphylococcus aureus subsp aureus PB32, version 2.01. It holds 6 reactions and 5 genes.

1. Dimethylallyltranstransferase (DMATT), EC 2.5.1.1
   Dimethylallyl diphosphate + Isopentenyl diphosphate -> Geranyl diphosphate + Diphosphate  (cytosol)
   Genes: unknown gene and D933_RS0106435 and unknown genes
   Rhea 22411; KEGG R01658; MetaNetX MNXR97512

2. Geranyltranstransferase (GRTT), EC 2.5.1.10
   Geranyl diphosphate + Isopentenyl diphosphate -> Farnesyl diphosphate + Diphosphate  (cytosol)
   Genes: unknown gene and D933_RS0106435 and unknown genes
   Rhea 19364; KEGG R02003; MetaNetX MNXR99634

3. farnesyl-diphosphate:farnesyl-diphosphate farnesyltransferase (4,4-diapophytoene forming) (FRDPFT)
   2 Farnesyl diphosphate -> Dehydrosqualene + 2 Diphosphate  (cytosol)
   Genes: D933_RS0110750
   MetaNetX MNXR67183

4. Farnesyltranstransferase (FRTT), EC 2.5.1.29
   Farnesyl diphosphate + Isopentenyl diphosphate -> 2-trans,6-trans,10-trans-geranylgeranyl diphosphate(3-) + Diphosphate  (cytosol)
   Genes: D933_RS0106700 or D933_RS0106690
   MetaNetX MNXR55435

5. Farnesyltranstransferase (Trans, Trans, Cis-Geranylgeranyl Diphosphate-Generating) (FT), EC 2.5.1.-
   Farnesyl diphosphate + Isopentenyl diphosphate -> Diphosphate + trans,trans,cis-Geranylgeranyl diphosphate  (cytosol)
   Genes: D933_RS0102375
   MetaNetX MNXR99666

6. (R)-Mevalonate:NADP+ Oxidoreductase (Coa Acylating) (r0488), EC 1.1.1.34
   CoA + (R)-mevalonate + 2 NADP+ <-> 2 H+ + Hydroxymethylglutaryl-CoA + 2 NADPH  (cytosol)
   MetaNetX MNXR2981